Cardiolipin Biosynthesis CL(a-13:0/i-22:0/i-16:0/i-24:0) (SMP0048674, PW049581)

Organism: Homo sapiens
Category: Disease

Description
Cardiolipin (CL) is an important component of the inner mitochondrial membrane where it constitutes about 20% of the total lipid composition. It is essential for the optimal function of numerous enzymes that are involved in mitochondrial energy metabolism. (Wikipedia) Cardiolipin biosynthesis occurs mainly in the mitochondria, but there also exists an alternative synthesis route for CDP-diacylglycerol that takes place in the endoplasmic reticulum. This second route may supplement this pathway. All membrane-localized enzymes are coloured dark green in the image. First, dihydroxyacetone phosphate (or glycerone phosphate) from glycolysis is used by the cytosolic enzyme glycerol-3-phosphate dehydrogenase [NAD(+)] to synthesize sn-glycerol 3-phosphate. Second, the mitochondrial outer membrane enzyme glycerol-3-phosphate acyltransferase esterifies an acyl-group to the sn-1 position of sn-glycerol 3-phosphate to form 1-acyl-sn-glycerol 3-phosphate (lysophosphatidic acid or LPA). Third, the enzyme 1-acyl-sn-glycerol-3-phosphate acyltransferase converts LPA into phosphatidic acid (PA or 1,2-diacyl-sn-glycerol 3-phosphate) by esterifying an acyl-group to the sn-2 position of the glycerol backbone. PA is then transferred to the inner mitochondrial membrane to continue cardiolipin synthesis. Fourth, magnesium-dependent phosphatidate cytidylyltransferase catalyzes the conversion of PA into CDP-diacylglycerol. Fifth, CDP-diacylglycerol--glycerol-3-phosphate 3-phosphatidyltransferase synthesizes phosphatidylglycerophosphate (PGP). Sixth, phosphatidylglycerophosphatase and protein-tyrosine phosphatase dephosphorylates PGP to form phosphatidylglycerol (PG). Last, cardiolipin synthase catalyzes the synthesis of cardiolipin by transferring a phosphatidyl group from a second CDP-diacylglycerol to PG. It requires a divalent metal cation cofactor. Newly synthesized cardiolipins undergo remodeling, a process carried out by the enzyme tafazzin. A mutated tafazzin gene disrupts this post-synthetic remodeling and causes Barth syndrome (BTHS), an X-linked human disease (PMID: 16973164). BTHS patients seem to lack acyl specificity and consequently, many potential cardiolipin species can exist (PMID: 16226238).

Steps
1. NADH + Dihydroxyacetone phosphate + Hydrogen Ion => NAD + Glycerol 3-phosphate; catalyst: Glycerol-3-phosphate dehydrogenase [NAD(+)], cytoplasmic (GPD1)
2. Anteisotridecanoyl-CoA + Glycerol 3-phosphate => Coenzyme A + LPA(a-13:0/0:0); catalyst: Glycerol-3-phosphate acyltransferase 1, mitochondrial (GPAM)
3. LPA(a-13:0/0:0) + Isodocosanoyl-CoA => Coenzyme A + PA(a-13:0/i-22:0); catalyst: 1-acyl-sn-glycerol-3-phosphate acyltransferase epsilon (AGPAT5)
4. Cytidine triphosphate + PA(a-13:0/i-22:0) => CDP-DG(a-13:0/i-22:0) + Pyrophosphate; catalyst: Phosphatidate cytidylyltransferase 2 (CDS2); EC 2.7.7.41
5. CDP-DG(a-13:0/i-22:0) + Glycerol 3-phosphate => PGP(a-13:0/i-22:0) + Cytidine monophosphate; catalyst: CDP-diacylglycerol--glycerol-3-phosphate 3-phosphatidyltransferase, mitochondrial (PGS1); EC 2.7.8.5
6. PGP(a-13:0/i-22:0) + Water => PG(a-13:0/i-22:0) + Phosphate; catalyst: Phosphatidylglycerophosphatase and protein-tyrosine phosphatase 1 (PTPMT1)
7. CDP-DG(i-16:0/i-24:0) + PG(a-13:0/i-22:0) => Cytidine monophosphate + CL(a-13:0/i-22:0/i-16:0/i-24:0); catalyst: Cardiolipin synthase (CRLS1)

Linked pathways
Glycolysis via Dihydroxyacetone phosphate

Proteins
Phosphatidate cytidylyltransferase 2 (CDS2, O95674); Cardiolipin synthase (CRLS1, Q9UJA2); CDP-diacylglycerol--glycerol-3-phosphate 3-phosphatidyltransferase, mitochondrial (PGS1, Q32NB8); Glycerol-3-phosphate acyltransferase 1, mitochondrial (GPAM, Q9HCL2); Glycerol-3-phosphate dehydrogenase [NAD(+)], cytoplasmic (GPD1, P21695); Phosphatidylglycerophosphatase and protein-tyrosine phosphatase 1 (PTPMT1, Q8WUK0); 1-acyl-sn-glycerol-3-phosphate acyltransferase epsilon (AGPAT5, Q9NUQ2)

Metabolites
Anteisotridecanoyl-CoA; CDP-DG(a-13:0/i-22:0); CDP-DG(i-16:0/i-24:0); CL(a-13:0/i-22:0/i-16:0/i-24:0); Coenzyme A; Cytidine monophosphate; Cytidine triphosphate; Dihydroxyacetone phosphate; Glycerol 3-phosphate; Hydrogen Ion; Isodocosanoyl-CoA; LPA(a-13:0/0:0); NAD; NADH; PA(a-13:0/i-22:0); PG(a-13:0/i-22:0); PGP(a-13:0/i-22:0); Phosphate; Pyrophosphate; Water

References
PMID 16678169, PMID 21173190, PMID 22409430, PMID 18238778, PMID 16460752, PMID 24549054, PMID 7772607, PMID 14702039, PMID 17974005